A KEGG organism pathway
Organism: Acidovorax sp. RAC01 (Prokaryotes > Bacteria > Betaproteobacteria > Acidovorax) (part 1 of 3)
The steps and any description are KEGG's general ones. This genome's genes are matched to them by orthology.

## Reaction sequence 1
Step 1: Pyruvate <=> (S)-2-Acetolactate. (S)-2-Acetolactate + CO2 <=> 2 Pyruvate (R00226, EC 2.2.1.6). Catalysed by acetolactate synthase I/II/III large subunit: BSY15_2579, ilvB (BSY15_2983); acetolactate synthase I/III small subunit: ilvN (BSY15_2984).
Step 2: (S)-2-Acetolactate <=> 3-Hydroxy-3-methyl-2-oxobutanoic acid (R05071, EC 1.1.1.86). Catalysed by ketol-acid reductoisomerase: ilvC (BSY15_2985).
Step 3: 3-Hydroxy-3-methyl-2-oxobutanoic acid <=> (R)-2,3-Dihydroxy-3-methylbutanoate. (R)-2,3-Dihydroxy-3-methylbutanoate + NADP+ <=> 3-Hydroxy-3-methyl-2-oxobutanoic acid + NADPH + H+ (R04440, EC 1.1.1.86). Catalysed by ketol-acid reductoisomerase: ilvC.
* Alternative to steps 2-3: (S)-2-Acetolactate => (R)-2,3-Dihydroxy-3-methylbutanoate. (R)-2,3-Dihydroxy-3-methylbutanoate + NADP+ <=> (S)-2-Acetolactate + NADPH + H+ (R04439, EC 1.1.1.86). Catalysed by ketol-acid reductoisomerase: ilvC.
Step 4: (R)-2,3-Dihydroxy-3-methylbutanoate <=> 3-Methyl-2-oxobutanoic acid. (R)-2,3-Dihydroxy-3-methylbutanoate <=> 3-Methyl-2-oxobutanoic acid + H2O (R04441, EC 4.2.1.9). Catalysed by dihydroxy-acid dehydratase: ilvD (BSY15_44).
Step 5: 3-Methyl-2-oxobutanoic acid <=> L-Valine. L-Valine + 2-Oxoglutarate <=> 3-Methyl-2-oxobutanoic acid + L-Glutamate (R01214, EC 2.6.1.42). Catalysed by branched-chain amino acid aminotransferase: ilvE (BSY15_1693).
Step 6: New starting compound: 2-Oxobutanoate <=> (S)-2-Aceto-2-hydroxybutanoate. Pyruvate + 2-Oxobutanoate <=> (S)-2-Aceto-2-hydroxybutanoate + CO2 (R08648, EC 2.2.1.6). Catalysed by acetolactate synthase I/II/III large subunit: BSY15_2579, ilvB; acetolactate synthase I/III small subunit: ilvN.
Step 7: (S)-2-Aceto-2-hydroxybutanoate <=> (R)-3-Hydroxy-3-methyl-2-oxopentanoate (R05069, EC 1.1.1.86). Catalysed by ketol-acid reductoisomerase: ilvC.
Step 8: (R)-3-Hydroxy-3-methyl-2-oxopentanoate <=> (R)-2,3-Dihydroxy-3-methylpentanoate. (R)-2,3-Dihydroxy-3-methylpentanoate + NADP+ <=> (R)-3-Hydroxy-3-methyl-2-oxopentanoate + NADPH + H+ (R05068, EC 1.1.1.86). Catalysed by ketol-acid reductoisomerase: ilvC.
Step 9: (R)-2,3-Dihydroxy-3-methylpentanoate <=> (S)-3-Methyl-2-oxopentanoic acid. (R)-2,3-Dihydroxy-3-methylpentanoate <=> (S)-3-Methyl-2-oxopentanoic acid + H2O (R05070, EC 4.2.1.9). Catalysed by dihydroxy-acid dehydratase: ilvD.
Step 10: (S)-3-Methyl-2-oxopentanoic acid <=> L-Isoleucine. L-Isoleucine + 2-Oxoglutarate <=> (S)-3-Methyl-2-oxopentanoic acid + L-Glutamate (R02199, EC 2.6.1.42). Catalysed by branched-chain amino acid aminotransferase: ilvE.

## Reaction sequence 2
Step 1: 5-Phospho-alpha-D-ribose 1-diphosphate <=> 1-(5-Phospho-D-ribosyl)-ATP. 1-(5-Phospho-D-ribosyl)-ATP + Diphosphate <=> ATP + 5-Phospho-alpha-D-ribose 1-diphosphate (R01071, EC 2.4.2.17). Catalysed by ATP phosphoribosyltransferase: hisG (BSY15_741); ATP phosphoribosyltransferase regulatory subunit: BSY15_2827.
Step 2: 1-(5-Phospho-D-ribosyl)-ATP <=> Phosphoribosyl-AMP. 1-(5-Phospho-D-ribosyl)-ATP + H2O <=> Phosphoribosyl-AMP + Diphosphate (R04035, EC 3.6.1.31). Catalysed by phosphoribosyl-ATP pyrophosphohydrolase: hisE (BSY15_720).
Step 3: Phosphoribosyl-AMP <=> 5-(5-Phospho-D-ribosylaminoformimino)-1-(5-phosphoribosyl)-imidazole-4-carboxamide. Phosphoribosyl-AMP + H2O <=> 5-(5-Phospho-D-ribosylaminoformimino)-1-(5-phosphoribosyl)-imidazole-4-carboxamide (R04037, EC 3.5.4.19). Catalysed by phosphoribosyl-AMP cyclohydrolase: BSY15_721.
Step 4: 5-(5-Phospho-D-ribosylaminoformimino)-1-(5-phosphoribosyl)-imidazole-4-carboxamide <=> N-(5'-Phospho-D-1'-ribulosylformimino)-5-amino-1-(5''-phospho-D-ribosyl)-4-imidazolecarboxamide (R04640, EC 5.3.1.16). Catalysed by phosphoribosylformimino-5-aminoimidazole carboxamide ribotide isomerase: hisA (BSY15_732).
Step 5: N-(5'-Phospho-D-1'-ribulosylformimino)-5-amino-1-(5''-phospho-D-ribosyl)-4-imidazolecarboxamide <=> D-erythro-1-(Imidazol-4-yl)glycerol 3-phosphate. N-(5'-Phospho-D-1'-ribulosylformimino)-5-amino-1-(5''-phospho-D-ribosyl)-4-imidazolecarboxamide + L-Glutamine <=> D-erythro-1-(Imidazol-4-yl)glycerol 3-phosphate + 1-(5'-Phosphoribosyl)-5-amino-4-imidazolecarboxamide + L-Glutamate (R04558, EC 4.3.2.10). Catalysed by imidazole glycerol-phosphate synthase subunit HisF: hisF (BSY15_722); imidazole glycerol-phosphate synthase subunit HisH: hisH (BSY15_733).
Step 6: D-erythro-1-(Imidazol-4-yl)glycerol 3-phosphate <=> 3-(Imidazol-4-yl)-2-oxopropyl phosphate. D-erythro-1-(Imidazol-4-yl)glycerol 3-phosphate <=> 3-(Imidazol-4-yl)-2-oxopropyl phosphate + H2O (R03457, EC 4.2.1.19). Catalysed by imidazoleglycerol-phosphate dehydratase: BSY15_734.
Step 7: 3-(Imidazol-4-yl)-2-oxopropyl phosphate <=> L-Histidinol phosphate. L-Histidinol phosphate + 2-Oxoglutarate <=> 3-(Imidazol-4-yl)-2-oxopropyl phosphate + L-Glutamate (R03243, EC 2.6.1.9). Catalysed by histidinol-phosphate aminotransferase: BSY15_10, hisC (BSY15_735).
Step 8: L-Histidinol phosphate <=> L-Histidinol. L-Histidinol phosphate + H2O <=> L-Histidinol + Orthophosphate (R03013, EC 3.1.3.15). Catalysed by histidinol-phosphatase: BSY15_2467.
Step 9: L-Histidinol <=> L-Histidinal. L-Histidinol + NAD+ <=> L-Histidinal + NADH + H+ (R03012, EC 1.1.1.23). Catalysed by histidinol dehydrogenase: hisD (BSY15_739).
Step 10: L-Histidinal <=> L-Histidine. L-Histidinal + H2O + NAD+ <=> L-Histidine + NADH + H+ (R01163, EC 1.1.1.23). Catalysed by histidinol dehydrogenase: hisD.

## Reaction sequence 3
Step 1: L-Glutamate <=> L-Glutamyl-tRNA(Glu). tRNA(Glu) + L-Glutamate + ATP <=> L-Glutamyl-tRNA(Glu) + Diphosphate + AMP (R05578, EC 6.1.1.17). Catalysed by glutamyl-tRNA synthetase: gltX (BSY15_3919).
Step 2: L-Glutamyl-tRNA(Glu) <=> (S)-4-Amino-5-oxopentanoate. L-Glutamyl-tRNA(Glu) + NADPH + H+ <=> (S)-4-Amino-5-oxopentanoate + tRNA(Glu) + NADP+ (R04109, EC 1.2.1.70). Catalysed by glutamyl-tRNA reductase: hemA (BSY15_676).
Step 3: (S)-4-Amino-5-oxopentanoate <=> 5-Aminolevulinate. 5-Aminolevulinate <=> (S)-4-Amino-5-oxopentanoate (R02272, EC 5.4.3.8). Catalysed by glutamate-1-semialdehyde 2,1-aminomutase: hemL (BSY15_2301).
Step 4: 5-Aminolevulinate <=> Porphobilinogen. 2 5-Aminolevulinate <=> Porphobilinogen + 2 H2O (R00036, EC 4.2.1.24). Catalysed by porphobilinogen synthase: BSY15_1748.
Step 5: Porphobilinogen <=> Hydroxymethylbilane. 4 Porphobilinogen + H2O <=> Hydroxymethylbilane + 4 Ammonia (R00084, EC 2.5.1.61). Catalysed by hydroxymethylbilane synthase: hemC (BSY15_411).
Step 6: Hydroxymethylbilane <=> Uroporphyrinogen III. Hydroxymethylbilane <=> Uroporphyrinogen III + H2O (R03165, EC 4.2.1.75). Catalysed by uroporphyrinogen-III synthase: BSY15_412.
Step 7: Uroporphyrinogen III <=> Coproporphyrinogen III. Uroporphyrinogen III <=> Coproporphyrinogen III + 4 CO2 (R03197, EC 4.1.1.37). Catalysed by uroporphyrinogen decarboxylase: hemE (BSY15_964).
Step 8: Coproporphyrinogen III <=> Protoporphyrinogen IX. Coproporphyrinogen III + Oxygen <=> Protoporphyrinogen IX + 2 CO2 + 2 H2O (R03220, EC 1.3.3.3). Catalysed by coproporphyrinogen III oxidase: BSY15_3355. Alternatively: Coproporphyrinogen III + 2 S-Adenosyl-L-methionine <=> Protoporphyrinogen IX + 2 CO2 + 2 L-Methionine + 2 5'-Deoxyadenosine (R06895, EC 1.3.98.3). Catalysed by oxygen-independent coproporphyrinogen III oxidase: hemN (BSY15_25).
Step 9: Protoporphyrinogen IX => Protoporphyrin. Protoporphyrinogen IX + 3 Acceptor <=> Protoporphyrin + 3 Reduced acceptor (R12605, EC 1.3.99.-). Catalysed by protoporphyrinogen IX oxidase: BSY15_1749.
Step 10: Protoporphyrin <=> Heme. Protoporphyrin + Fe2+ <=> Heme + 2 H+ (R00310, EC 4.98.1.1). Catalysed by protoporphyrin/coproporphyrin ferrochelatase: hemH (BSY15_78).

## Reaction sequence 4
Step 1: Phosphoenolpyruvate + D-Erythrose 4-phosphate <=> 2-Dehydro-3-deoxy-D-arabino-heptonate 7-phosphate. Phosphoenolpyruvate + D-Erythrose 4-phosphate + H2O <=> 2-Dehydro-3-deoxy-D-arabino-heptonate 7-phosphate + Orthophosphate (R01826, EC 2.5.1.54). Catalysed by 3-deoxy-7-phosphoheptulonate synthase: BSY15_1488, BSY15_2259.
Step 2: 2-Dehydro-3-deoxy-D-arabino-heptonate 7-phosphate <=> 3-Dehydroquinate. 2-Dehydro-3-deoxy-D-arabino-heptonate 7-phosphate <=> 3-Dehydroquinate + Orthophosphate (R03083, EC 4.2.3.4). Catalysed by 3-dehydroquinate synthase: aroB (BSY15_758).
Step 3: 3-Dehydroquinate <=> 3-Dehydroshikimate. 3-Dehydroquinate <=> 3-Dehydroshikimate + H2O (R03084, EC 4.2.1.10). Catalysed by 3-dehydroquinate dehydratase II: aroQ (BSY15_186).
Step 4: 3-Dehydroshikimate <=> Shikimate. Shikimate + NADP+ <=> 3-Dehydroshikimate + NADPH + H+ (R02413, EC 1.1.1.25). Catalysed by shikimate dehydrogenase: aroE (BSY15_2250).
Step 5: Shikimate <=> Shikimate 3-phosphate. ATP + Shikimate <=> ADP + Shikimate 3-phosphate (R02412, EC 2.7.1.71). Catalysed by shikimate kinase: BSY15_1635.
Step 6: Shikimate 3-phosphate <=> 5-O-(1-Carboxyvinyl)-3-phosphoshikimate. Phosphoenolpyruvate + Shikimate 3-phosphate <=> Orthophosphate + 5-O-(1-Carboxyvinyl)-3-phosphoshikimate (R03460, EC 2.5.1.19). Catalysed by 3-phosphoshikimate 1-carboxyvinyltransferase: aroA (BSY15_3152).
Step 7: 5-O-(1-Carboxyvinyl)-3-phosphoshikimate <=> Chorismate. 5-O-(1-Carboxyvinyl)-3-phosphoshikimate <=> Chorismate + Orthophosphate (R01714, EC 4.2.3.5). Catalysed by chorismate synthase: aroC (BSY15_2868).

## Reaction sequence 5
Step 1: Chorismate <=> Anthranilate. Chorismate + Ammonia <=> Anthranilate + Pyruvate + H2O (R00985, EC 4.1.3.27). Catalysed by anthranilate synthase component I: trpE (BSY15_1074); anthranilate synthase component II: BSY15_1072. Alternatively: Chorismate + L-Glutamine <=> Anthranilate + Pyruvate + L-Glutamate (R00986, EC 4.1.3.27). Catalysed by anthranilate synthase component I: trpE; anthranilate synthase component II: BSY15_1072.
Step 2: Anthranilate <=> N-(5-Phospho-D-ribosyl)anthranilate. N-(5-Phospho-D-ribosyl)anthranilate + Diphosphate <=> Anthranilate + 5-Phospho-alpha-D-ribose 1-diphosphate (R01073, EC 2.4.2.18). Catalysed by anthranilate phosphoribosyltransferase: trpD (BSY15_1070).
Step 3: N-(5-Phospho-D-ribosyl)anthranilate <=> 1-(2-Carboxyphenylamino)-1-deoxy-D-ribulose 5-phosphate (R03509, EC 5.3.1.24). Catalysed by phosphoribosylanthranilate isomerase: BSY15_2629.
Step 4: 1-(2-Carboxyphenylamino)-1-deoxy-D-ribulose 5-phosphate <=> Indoleglycerol phosphate. 1-(2-Carboxyphenylamino)-1-deoxy-D-ribulose 5-phosphate <=> Indoleglycerol phosphate + CO2 + H2O (R03508, EC 4.1.1.48). Catalysed by indole-3-glycerol phosphate synthase: BSY15_1068.
Step 5: Indoleglycerol phosphate <=> L-Tryptophan. L-Serine + Indoleglycerol phosphate <=> L-Tryptophan + D-Glyceraldehyde 3-phosphate + H2O (R02722, EC 4.2.1.20). Catalysed by tryptophan synthase alpha chain: trpA (BSY15_2627); tryptophan synthase beta chain: trpB (BSY15_2628).

## Reaction sequence 6
Step 1: Acetyl-CoA + Oxaloacetate <=> Citrate. Citrate + CoA <=> Acetyl-CoA + H2O + Oxaloacetate (R00351, EC 2.3.3.1). Catalysed by citrate synthase: gltA (BSY15_259).
Step 2: Citrate <=> cis-Aconitate. Citrate <=> cis-Aconitate + H2O (R01325, EC 4.2.1.3). Catalysed by aconitate hydratase: acnA (BSY15_484); aconitate hydratase 2 / 2-methylisocitrate dehydratase: acnB (BSY15_249).
Step 3: cis-Aconitate <=> Isocitrate. Isocitrate <=> cis-Aconitate + H2O (R01900, EC 4.2.1.3). Catalysed by aconitate hydratase: acnA; aconitate hydratase 2 / 2-methylisocitrate dehydratase: acnB.
Step 4: Isocitrate <=> Glyoxylate. Isocitrate <=> Succinate + Glyoxylate (R00479, EC 4.1.3.1). Catalysed by isocitrate/methylisocitrate lyase: aceA (BSY15_3958).
Step 5: Acetyl-CoA + Glyoxylate <=> (S)-Malate. (S)-Malate + CoA <=> Acetyl-CoA + H2O + Glyoxylate (R00472, EC 2.3.3.9). Catalysed by malate synthase: glcB (BSY15_1125).
Step 6: (S)-Malate <=> Oxaloacetate. (S)-Malate + NAD+ <=> Oxaloacetate + NADH + H+ (R00342, EC 1.1.1.37). Catalysed by malate dehydrogenase: BSY15_252.

## Reaction sequence 7
Step 1: L-Aspartate <=> 4-Phospho-L-aspartate. ATP + L-Aspartate <=> ADP + 4-Phospho-L-aspartate (R00480, EC 2.7.2.4). Catalysed by aspartate kinase: BSY15_3633.
Step 2: 4-Phospho-L-aspartate <=> L-Aspartate 4-semialdehyde. L-Aspartate 4-semialdehyde + Orthophosphate + NADP+ <=> 4-Phospho-L-aspartate + NADPH + H+ (R02291, EC 1.2.1.11). Catalysed by aspartate-semialdehyde dehydrogenase: asd (BSY15_2632).
Step 3: L-Aspartate 4-semialdehyde <=> L-Homoserine. L-Homoserine + NAD+ <=> L-Aspartate 4-semialdehyde + NADH + H+ (R01773, EC 1.1.1.3). Catalysed by homoserine dehydrogenase: BSY15_1460, BSY15_2655. Alternatively: L-Homoserine + NADP+ <=> L-Aspartate 4-semialdehyde + NADPH + H+ (R01775, EC 1.1.1.3). Catalysed by homoserine dehydrogenase: BSY15_1460, BSY15_2655.
Step 4: L-Homoserine <=> O-Phospho-L-homoserine. ATP + L-Homoserine <=> ADP + O-Phospho-L-homoserine (R01771, EC 2.7.1.39). Catalysed by homoserine kinase type II: thrB (BSY15_2543).
Step 5: O-Phospho-L-homoserine <=> L-Threonine. O-Phospho-L-homoserine + H2O <=> L-Threonine + Orthophosphate (R01466, EC 4.2.3.1). Catalysed by threonine synthase: thrC (BSY15_2657).

## Reaction sequence 8
Step 1: D-Glucose 1-phosphate <=> ADP-glucose. ATP + D-Glucose 1-phosphate <=> Diphosphate + ADP-glucose (R00948, EC 2.7.7.27). Catalysed by glucose-1-phosphate adenylyltransferase: BSY15_2218.
Step 2: ADP-glucose <=> Amylose. ADP-glucose + Amylose <=> ADP + Amylose (R02421, EC 2.4.1.21). Catalysed by starch synthase: glgA (BSY15_2213).
Step 3: Amylose <=> Starch (R02110, EC 2.4.1.18). Catalysed by 1,4-alpha-glucan branching enzyme: glgB (BSY15_1579).
Step 4: Starch <=> Maltodextrin. Starch + n H2O <=> (n+1) Maltodextrin (R11261, EC 3.2.1.68). Catalysed by isoamylase: glgX (BSY15_2216).
Step 5: Maltodextrin <=> 1-alpha-D-[(1->4)-alpha-D-Glucosyl](n-1)-alpha-D-glucopyranoside (R01824, EC 5.4.99.15). Catalysed by (1->4)-alpha-D-glucan 1-alpha-D-glucosylmutase: treY (BSY15_2214).
Step 6: 1-alpha-D-[(1->4)-alpha-D-Glucosyl](n-1)-alpha-D-glucopyranoside <=> alpha,alpha-Trehalose. 1-alpha-D-[(1->4)-alpha-D-Glucosyl](n-1)-alpha-D-glucopyranoside + H2O <=> alpha,alpha-Trehalose + Maltodextrin (R11256, EC 3.2.1.141). Catalysed by maltooligosyltrehalose trehalohydrolase: treZ (BSY15_2215).

## Reaction sequence 9
Step 1: 3-Methyl-2-oxobutanoic acid + Acetyl-CoA <=> alpha-Isopropylmalate. alpha-Isopropylmalate + CoA <=> Acetyl-CoA + 3-Methyl-2-oxobutanoic acid + H2O (R01213, EC 2.3.3.13). Catalysed by 2-isopropylmalate synthase: leuA (BSY15_2987).
Step 2: alpha-Isopropylmalate <=> (2R,3S)-3-Isopropylmalate. alpha-Isopropylmalate <=> 2-Isopropylmaleate + H2O (R03968, EC 4.2.1.33). Catalysed by 3-isopropylmalate/(R)-2-methylmalate dehydratase large subunit: leuC (BSY15_2638); 3-isopropylmalate/(R)-2-methylmalate dehydratase small subunit: leuD (BSY15_2636). Then: (2R,3S)-3-Isopropylmalate <=> 2-Isopropylmaleate + H2O (R04001, EC 4.2.1.33). Catalysed by 3-isopropylmalate/(R)-2-methylmalate dehydratase large subunit: leuC; 3-isopropylmalate/(R)-2-methylmalate dehydratase small subunit: leuD.
Step 3: (2R,3S)-3-Isopropylmalate => 4-Methyl-2-oxopentanoate. (2R,3S)-3-Isopropylmalate + NAD+ <=> (2S)-2-Isopropyl-3-oxosuccinate + NADH + H+ (R04426, EC 1.1.1.85). Catalysed by 3-isopropylmalate dehydrogenase: leuB (BSY15_2635). Then: 4-Methyl-2-oxopentanoate + CO2 <=> (2S)-2-Isopropyl-3-oxosuccinate (R01652). Non-enzymatic.

## Reaction sequence 10
Step 1: D-Glucose 1-phosphate <=> dTDP-glucose. dTTP + D-Glucose 1-phosphate <=> Diphosphate + dTDP-glucose (R02328, EC 2.7.7.24). Catalysed by glucose-1-phosphate thymidylyltransferase: rfbA (BSY15_2036).
Step 2: dTDP-glucose <=> dTDP-4-oxo-6-deoxy-D-glucose. dTDP-glucose <=> dTDP-4-oxo-6-deoxy-D-glucose + H2O (R06513, EC 4.2.1.46). Catalysed by dTDP-glucose 4,6-dehydratase: rfbB (BSY15_2034).
Step 3: dTDP-4-oxo-6-deoxy-D-glucose <=> dTDP-4-dehydro-beta-L-rhamnose (R06514, EC 5.1.3.13). Catalysed by dTDP-4-dehydrorhamnose 3,5-epimerase: rfbC (BSY15_2037).
Step 4: dTDP-4-dehydro-beta-L-rhamnose <=> dTDP-L-rhamnose. dTDP-L-rhamnose + NADP+ <=> dTDP-4-dehydro-beta-L-rhamnose + NADPH + H+ (R02777, EC 1.1.1.133). Catalysed by dTDP-4-dehydrorhamnose reductase: rfbD (BSY15_2035).

## Reaction sequence 11
Step 1: Chorismate <=> Prephenate (R01715, EC 5.4.99.5). Catalysed by chorismate mutase / prephenate dehydratase: pheA (BSY15_3154).
Step 2: Prephenate <=> Phenylpyruvate. Prephenate <=> Phenylpyruvate + H2O + CO2 (R01373, EC 4.2.1.51). Catalysed by chorismate mutase / prephenate dehydratase: pheA.
Step 3: Phenylpyruvate <=> L-Phenylalanine. L-Phenylalanine + 2-Oxoglutarate <=> Phenylpyruvate + L-Glutamate (R00694, EC 2.6.1.57, 2.6.1.9). Catalysed by histidinol-phosphate aminotransferase: BSY15_10, hisC; aromatic-amino-acid transaminase: BSY15_3662.

## Reaction sequence 12
Step 1: L-Serine <=> O-Acetyl-L-serine. L-Serine + Acetyl-CoA <=> O-Acetyl-L-serine + CoA (R00586, EC 2.3.1.30). Catalysed by serine O-acetyltransferase: cysE (BSY15_336).
Step 2: O-Acetyl-L-serine + Hydrogen sulfide <=> L-Cysteine. O-Acetyl-L-serine + Hydrogen sulfide <=> L-Cysteine + Acetate (R00897, EC 2.5.1.47). Catalysed by cysteine synthase: cysK (BSY15_2126), BSY15_2713.

## Reaction sequence 13 (genes listed for only part of it)
Step 1: D-Glyceraldehyde 3-phosphate + Pyruvate <=> 1-Deoxy-D-xylulose 5-phosphate. Pyruvate + D-Glyceraldehyde 3-phosphate <=> 1-Deoxy-D-xylulose 5-phosphate + CO2 (R05636, EC 2.2.1.7). Catalysed by 1-deoxy-D-xylulose-5-phosphate synthase: dxs (BSY15_397).
Step 2: 1-Deoxy-D-xylulose 5-phosphate <=> 2-C-Methyl-D-erythritol 4-phosphate. 2-C-Methyl-D-erythritol 4-phosphate + NADP+ <=> 1-Deoxy-D-xylulose 5-phosphate + NADPH + H+ (R05688, EC 1.1.1.267). Catalysed by 1-deoxy-D-xylulose-5-phosphate reductoisomerase: dxr (BSY15_2888).
Step 3: 2-C-Methyl-D-erythritol 4-phosphate <=> 4-(Cytidine 5'-diphospho)-2-C-methyl-D-erythritol. 2-C-Methyl-D-erythritol 4-phosphate + CTP <=> 4-(Cytidine 5'-diphospho)-2-C-methyl-D-erythritol + Diphosphate (R05633, EC 2.7.7.60). Catalysed by 2-C-methyl-D-erythritol 4-phosphate cytidylyltransferase: BSY15_4132.
Step 4: 4-(Cytidine 5'-diphospho)-2-C-methyl-D-erythritol <=> 2-Phospho-4-(cytidine 5'-diphospho)-2-C-methyl-D-erythritol. 4-(Cytidine 5'-diphospho)-2-C-methyl-D-erythritol + ATP <=> 2-Phospho-4-(cytidine 5'-diphospho)-2-C-methyl-D-erythritol + ADP (R05634, EC 2.7.1.148). Catalysed by 4-diphosphocytidyl-2-C-methyl-D-erythritol kinase: ispE (BSY15_629).
Step 5: 2-Phospho-4-(cytidine 5'-diphospho)-2-C-methyl-D-erythritol <=> 2-C-Methyl-D-erythritol 2,4-cyclodiphosphate. 2-Phospho-4-(cytidine 5'-diphospho)-2-C-methyl-D-erythritol <=> 2-C-Methyl-D-erythritol 2,4-cyclodiphosphate + CMP (R05637, EC 4.6.1.12). Catalysed by 2-C-methyl-D-erythritol 2,4-cyclodiphosphate synthase: ispF (BSY15_4131).
Step 6: 2-C-Methyl-D-erythritol 2,4-cyclodiphosphate <=> 1-Hydroxy-2-methyl-2-butenyl 4-diphosphate. 2-C-Methyl-D-erythritol 2,4-cyclodiphosphate + 2 Reduced ferredoxin <=> 1-Hydroxy-2-methyl-2-butenyl 4-diphosphate + H2O + 2 Oxidized ferredoxin (R08689, EC 1.17.7.1). Catalysed by (E)-4-hydroxy-3-methylbut-2-enyl-diphosphate synthase: ispG (BSY15_2817). Alternatively: 1-Hydroxy-2-methyl-2-butenyl 4-diphosphate + H2O + Oxidized flavodoxin <=> 2-C-Methyl-D-erythritol 2,4-cyclodiphosphate + Reduced flavodoxin (R10859, EC 1.17.7.3). Catalysed by (E)-4-hydroxy-3-methylbut-2-enyl-diphosphate synthase: ispG.
Step 7: 1-Hydroxy-2-methyl-2-butenyl 4-diphosphate <=> Isopentenyl diphosphate. 1-Hydroxy-2-methyl-2-butenyl 4-diphosphate + 2 Reduced ferredoxin + 2 H+ <=> Isopentenyl diphosphate + 2 Oxidized ferredoxin + H2O (R05884, EC 1.17.7.4). Catalysed by 4-hydroxy-3-methylbut-2-en-1-yl diphosphate reductase: ispH (BSY15_2439).
Step 8: Isopentenyl diphosphate <=> Dimethylallyl diphosphate. Reaction R01123. No gene is listed for this step.

## Reaction sequence 14 (genes listed for only part of it)
Step 1: L-Aspartate <=> 4-Phospho-L-aspartate. Reaction R00480 (BSY15_3633), as in step 1 of reaction sequence 7.
Step 2: 4-Phospho-L-aspartate <=> L-Aspartate 4-semialdehyde. Reaction R02291 (asd), as in step 2 of reaction sequence 7.
Step 3: L-Aspartate 4-semialdehyde <=> (2S,4S)-4-Hydroxy-2,3,4,5-tetrahydrodipicolinate. L-Aspartate 4-semialdehyde + Pyruvate <=> (2S,4S)-4-Hydroxy-2,3,4,5-tetrahydrodipicolinate + H2O (R10147, EC 4.3.3.7). Catalysed by 4-hydroxy-tetrahydrodipicolinate synthase: dapA (BSY15_2661), dapA (BSY15_2759).
Step 4: (2S,4S)-4-Hydroxy-2,3,4,5-tetrahydrodipicolinate <=> 2,3,4,5-Tetrahydrodipicolinate. 2,3,4,5-Tetrahydrodipicolinate + NAD+ + H2O <=> (2S,4S)-4-Hydroxy-2,3,4,5-tetrahydrodipicolinate + NADH + H+ (R04198, EC 1.17.1.8). Catalysed by 4-hydroxy-tetrahydrodipicolinate reductase: dapB (BSY15_1153). Alternatively: 2,3,4,5-Tetrahydrodipicolinate + NADP+ + H2O <=> (2S,4S)-4-Hydroxy-2,3,4,5-tetrahydrodipicolinate + NADPH + H+ (R04199, EC 1.17.1.8). Catalysed by 4-hydroxy-tetrahydrodipicolinate reductase: dapB.
Step 5: 2,3,4,5-Tetrahydrodipicolinate <=> LL-2,6-Diaminoheptanedioate. Reaction R07613. No gene is listed for this step.
Step 6: LL-2,6-Diaminoheptanedioate <=> meso-2,6-Diaminoheptanedioate (R02735, EC 5.1.1.7). Catalysed by diaminopimelate epimerase: dapF (BSY15_2131).
Step 7: meso-2,6-Diaminoheptanedioate <=> L-Lysine. meso-2,6-Diaminoheptanedioate <=> L-Lysine + CO2 (R00451, EC 4.1.1.20). Catalysed by diaminopimelate decarboxylase: lysA (BSY15_2378).

## Reaction sequence 15 (genes listed for only part of it)
Step 1: GTP <=> 2,5-Diamino-6-(5-phospho-D-ribosylamino)pyrimidin-4(3H)-one. GTP + 4 H2O <=> Formate + 2,5-Diamino-6-(5-phospho-D-ribosylamino)pyrimidin-4(3H)-one + 2 Orthophosphate (R00425, EC 3.5.4.25). Catalysed by 3,4-dihydroxy 2-butanone 4-phosphate synthase / GTP cyclohydrolase II: ribB (BSY15_232).
Step 2: 2,5-Diamino-6-(5-phospho-D-ribosylamino)pyrimidin-4(3H)-one <=> 5-Amino-6-(5'-phosphoribosylamino)uracil. Reaction R03459. No gene is listed for this step.
Step 3: 5-Amino-6-(5'-phosphoribosylamino)uracil <=> 5-Amino-6-(5'-phospho-D-ribitylamino)uracil. Reaction R03458. No gene is listed for this step.
Step 4: 5-Amino-6-(5'-phospho-D-ribitylamino)uracil <=> 5-Amino-6-(1-D-ribitylamino)uracil. 5-Amino-6-(5'-phospho-D-ribitylamino)uracil + H2O <=> 5-Amino-6-(1-D-ribitylamino)uracil + Orthophosphate (R07280, EC 3.1.3.104). Catalysed by FMN hydrolase / 5-amino-6-(5-phospho-D-ribitylamino)uracil phosphatase: BSY15_77.
Step 5: New starting compound: D-Ribulose 5-phosphate <=> L-3,4-Dihydroxybutan-2-one 4-phosphate. D-Ribulose 5-phosphate <=> L-3,4-Dihydroxybutan-2-one 4-phosphate + Formate (R07281, EC 4.1.99.12). Catalysed by 3,4-dihydroxy 2-butanone 4-phosphate synthase / GTP cyclohydrolase II: ribB.
Step 6: 5-Amino-6-(1-D-ribitylamino)uracil + L-3,4-Dihydroxybutan-2-one 4-phosphate <=> 6,7-Dimethyl-8-(D-ribityl)lumazine. 5-Amino-6-(1-D-ribitylamino)uracil + L-3,4-Dihydroxybutan-2-one 4-phosphate <=> 6,7-Dimethyl-8-(D-ribityl)lumazine + 2 H2O + Orthophosphate (R04457, EC 2.5.1.78). Catalysed by 6,7-dimethyl-8-ribityllumazine synthase: ribH (BSY15_233), BSY15_441.
Step 7: 6,7-Dimethyl-8-(D-ribityl)lumazine <=> Riboflavin. 2 6,7-Dimethyl-8-(D-ribityl)lumazine <=> Riboflavin + 5-Amino-6-(1-D-ribitylamino)uracil (R00066, EC 2.5.1.9). Catalysed by riboflavin synthase: ribE (BSY15_1348).
Step 8: Riboflavin <=> FMN. ATP + Riboflavin <=> ADP + FMN (R00549, EC 2.7.1.26). Catalysed by riboflavin kinase / FMN adenylyltransferase: ribF (BSY15_529).
Step 9: FMN <=> FAD. ATP + FMN <=> Diphosphate + FAD (R00161, EC 2.7.7.2). Catalysed by riboflavin kinase / FMN adenylyltransferase: ribF.

## Reaction sequence 16 (genes listed for only part of it)
Step 1: Chorismate <=> 4-Hydroxybenzoate. Reaction R01302. No gene is listed for this step.
Step 2: 4-Hydroxybenzoate + all-trans-Polyprenyl diphosphate <=> 4-Hydroxy-3-polyprenylbenzoate. all-trans-Polyprenyl diphosphate + 4-Hydroxybenzoate <=> 4-Hydroxy-3-polyprenylbenzoate + Diphosphate (R05000, EC 2.5.1.39). Catalysed by 4-hydroxybenzoate polyprenyltransferase: ubiA (BSY15_1046).
Step 3: 4-Hydroxy-3-polyprenylbenzoate <=> 2-Polyprenylphenol. 2-Polyprenylphenol + CO2 <=> 4-Hydroxy-3-polyprenylbenzoate (R04985, EC 4.1.1.98). Catalysed by 4-hydroxy-3-polyprenylbenzoate decarboxylase: BSY15_1380; flavin prenyltransferase: BSY15_1381.

This pathway is Biosynthesis of secondary metabolites - Acidovorax sp. RAC01.
KEGG pathway acra01110
Class: Pathway map
